A KEGG organism pathway
Organism: Bradyrhizobium sp. BWA-3-5 (Prokaryotes > Bacteria > Alphaproteobacteria > Bradyrhizobium)
Derived from the reference map by orthology, which does not show that the pathway is active here.
Only part of this genome's gene assignments is listed here.

Reactions:
* Glycerol => sn-Glycerol 3-phosphate. ATP + Glycerol <=> ADP + sn-Glycerol 3-phosphate (R00847, EC 2.7.1.30). Catalysed by glycerol kinase: glpK (RX331_35380).
* Acyl-[acyl-carrier protein] => Acyl phosphate. Acyl-[acyl-carrier protein] + Orthophosphate <=> Acyl phosphate + Acyl-carrier protein (R12240, EC 2.3.1.274). Catalysed by phosphate acyltransferase: plsX (RX331_17140).

This pathway is Glycerolipid metabolism - Bradyrhizobium sp. BWA-3-5.
KEGG pathway brab00561
Class: Metabolism > Lipid metabolism
